AGORA 1.03 Clostridium botulinum E1 str. 'BoNT E Beluga': Citric acid cycle
Organism: Clostridium botulinum E1 str. 'BoNT E Beluga'
9 reactions and 9 genes.

- Citrate <=> Isocitrate in the cytosol. Aconitase (EC 4.2.1.3), encoded by 536233.3.peg.3535.
- cis-Aconitate + H2O <=> Isocitrate in the cytosol. aconitase (half-reaction B, Isocitrate hydro-lyase) (EC 4.2.1.3), encoded by g.2143.peg.2515.
- Isocitrate + NADP+ => 2-Oxoglutarate + CO2 + NADPH in the cytosol. Isocitrate Dehydrogenase (NADP), encoded by 536233.3.peg.1003.
- Citrate <=> cis-Aconitate + H2O in the cytosol. aconitase (half-reaction A, Citrate hydro-lyase) (EC 4.2.1.3), encoded by g.2143.peg.2515.
- Fumarate + H2O <=> (S)-malate(2-) in the cytosol. Fumarase (EC 4.2.1.2), encoded by 536233.3.peg.3385 or 536233.3.peg.3386.
- (S)-malate(2-) + NAD+ => CO2 + NADH + pyruvate in the cytosol. malic enzyme (NAD) (EC 1.1.1.38, 1.1.1.39), encoded by g.2143.peg.3078.
- Citrate + CoA + H+ <=> Acetyl-CoA + H2O + Oxaloacetate in the cytosol. Oxaloacetate synthase, reversible, encoded by g.2143.peg.1789.
- ITP(3-) + Oxaloacetate => CO2 + IDP(3-) + Phosphoenolpyruvate in the cytosol. ITP oxaloacetate carboxy lyase adding ITP phosphoenolpyruvate forming, irreversible, encoded by g.2143.peg.1829.
- ATP + Oxaloacetate <=> ADP + CO2 + Phosphoenolpyruvate in the cytosol. phosphoenolpyruvate carboxykinase, encoded by 536233.3.peg.1112.